Cardiolipin Biosynthesis CL(i-12:0/13:0/a-15:0/a-15:0) (SMP0306077)

Organism: Mus musculus
Category: Metabolite Pathway / Metabolic

Summary
Cardiolipin (CL) is an important component of the inner mitochondrial membrane where it constitutes about 20% of the total lipid composition. It is essential for the optimal function of numerous enzymes that are involved in mitochondrial energy metabolism (Wikipedia). Cardiolipin biosynthesis occurs mainly in the mitochondria, but there also exists an alternative synthesis route for CDP-diacylglycerol that takes place in the endoplasmic reticulum. This second route may supplement this pathway. All membrane-localized enzymes are coloured dark green in the image. First, dihydroxyacetone phosphate (or glycerone phosphate) from glycolysis is used by the cytosolic enzyme glycerol-3-phosphate dehydrogenase [NAD(+)] to synthesize sn-glycerol 3-phosphate. Second, the mitochondrial outer membrane enzyme glycerol-3-phosphate acyltransferase esterifies an acyl-group to the sn-1 position of sn-glycerol 3-phosphate to form 1-acyl-sn-glycerol 3-phosphate (lysophosphatidic acid or LPA). Third, the enzyme 1-acyl-sn-glycerol-3-phosphate acyltransferase converts LPA into phosphatidic acid (PA or 1,2-diacyl-sn-glycerol 3-phosphate) by esterifying an acyl-group to the sn-2 position of the glycerol backbone. PA is then transferred to the inner mitochondrial membrane to continue cardiolipin synthesis. Fourth, magnesium-dependent phosphatidate cytidylyltransferase catalyzes the conversion of PA into CDP-diacylglycerol. Fifth, CDP-diacylglycerol--glycerol-3-phosphate 3-phosphatidyltransferase synthesizes phosphatidylglycerophosphate (PGP). Sixth, phosphatidylglycerophosphatase and protein-tyrosine phosphatase dephosphorylates PGP to form phosphatidylglycerol (PG). Last, cardiolipin synthase catalyzes the synthesis of cardiolipin by transferring a phosphatidyl group from a second CDP-diacylglycerol to PG. It requires a divalent metal cation cofactor.

Reactions among these elements
1. Dihydroxyacetone phosphate + NADH => Glycerol 3-phosphate + NAD; enzyme: Glycerol-3-phosphate dehydrogenase [NAD(+)], cytoplasmic (Gpd1)
2. Isododecanoyl-CoA + Glycerol 3-phosphate => Coenzyme A + LysoPA(i-12:0/0:0); enzyme: Glycerol-3-phosphate acyltransferase

Proteins
Glycerol-3-phosphate dehydrogenase [NAD(+)], cytoplasmic (Gpd1, P13707); Glycerol-3-phosphate dehydrogenase [NAD(+)], cytoplasmic (Gpd1, Q5DTS5); 1-Acyl-sn-glycerol-3-phosphate acyltransferase epsilon (Agpat5, Q9D1E8); 1-acyl-sn-glycerol-3-phosphate acyltransferase epsilon (Agpat5, Q8CGN6); Phosphatidate cytidylyltransferase 2 (Cds2, Q99L43); Phosphatidate cytidylyltransferase 2 (Cds2, Q6NSU1); CDP-diacylglycerol--glycerol-3-phosphate 3-phosphatidyltransferase, mitochondrial (Pgs1, Q8BHF7); CDP-diacylglycerol--glycerol-3-phosphate 3-phosphatidyltransferase, mitochondrial (Pgs1, Q8R4R7); Phosphatidylglycerophosphatase and protein-tyrosine phosphatase 1 (Ptpmt1, Q66GT5); Phosphatidylglycerophosphatase and protein-tyrosine phosphatase 1 (Ptpmt1, Q9D622); Glycerol-3-phosphate acyltransferase; Cardiolipin synthase

Genes in the diagram
Gpam, Crls1

Metabolites
CDP-DG(a-15:0/a-15:0); Coenzyme A; Cytidine monophosphate; Cytidine triphosphate; Dihydroxyacetone phosphate; Glycerol 3-phosphate; Hydrogen Ion; Isododecanoyl-CoA; LysoPA(i-12:0/0:0); NAD; NADH; PG(16:0/16:0); Phosphate; Pyrophosphate; Tridecanoyl-CoA; Water

References
PMID 3027100, PMID 3755721, PMID 3015943, PMID 1721057, PMID 16682971, PMID 16141072